A KEGG organism pathway
Organism: Devosia sp. D6-9 (Prokaryotes > Bacteria > Alphaproteobacteria > Devosia)
The steps and any description are KEGG's general ones. This genome's genes are matched to them by orthology.
Only part of this genome's gene assignments is listed here.

[Reactions]
- UDP-N-acetyl-alpha-D-glucosamine => UDP-3-O-(3-hydroxytetradecanoyl)-N-acetylglucosamine. (3R)-3-Hydroxytetradecanoyl-[acyl-carrier protein] + UDP-N-acetyl-alpha-D-glucosamine <=> Acyl-carrier protein + UDP-3-O-(3-hydroxytetradecanoyl)-N-acetylglucosamine (R04567, EC 2.3.1.129). Catalysed by UDP-N-acetylglucosamine acyltransferase: lpxA (GHV40_12560).
- UDP-3-O-(3-hydroxytetradecanoyl)-D-glucosamine => UDP-2,3-bis(3-hydroxytetradecanoyl)glucosamine. UDP-3-O-(3-hydroxytetradecanoyl)-D-glucosamine + (3R)-3-Hydroxytetradecanoyl-[acyl-carrier protein] <=> UDP-2,3-bis(3-hydroxytetradecanoyl)glucosamine + Acyl-carrier protein (R04550, EC 2.3.1.191). Catalysed by UDP-3-O-[3-hydroxymyristoyl] glucosamine N-acyltransferase: lpxD (GHV40_12570).
- Lipid IVB => Deacyl-lipid IVB. Lipid IVB + H2O <=> Deacyl-lipid IVB + (R)-3-Hydroxymyristic acid (R12198, EC 3.1.1.-). Catalysed by lipid A 3-O-deacylase: GHV40_01335.
- 2,3,2'3'-Tetrakis(3-hydroxytetradecanoyl)-D-glucosaminyl-1,6-beta-D-glucosamine 1,4'-bisphosphate => Deacyl-lipid IVA. 2,3,2'3'-Tetrakis(3-hydroxytetradecanoyl)-D-glucosaminyl-1,6-beta-D-glucosamine 1,4'-bisphosphate + H2O <=> Deacyl-lipid IVA + (R)-3-Hydroxymyristic acid (R12199, EC 3.1.1.-). Catalysed by lipid A 3-O-deacylase: GHV40_01335.

This pathway is Lipopolysaccharide biosynthesis - Devosia sp. D6-9.
KEGG pathway devd00540
Class: Metabolism > Glycan biosynthesis and metabolism
